Glyoxylate and dicarboxylate metabolism in Clostridium botulinum
Subsystem of 1491.662 (emmamglass/PATHGENN), a genome-scale metabolic model of Clostridium botulinum. It holds 7 reactions and 19 genes.
The model file names no subsystems; reactions are grouped by the subsystem or pathway that their identifiers have in BiGG, VMH, KEGG or MetaCyc, so a group may be only a fragment of its pathway.
Gene identifiers with a prefix, such as cby:CLM_0350, appear to be sequence matches in KEGG and can belong to other species.

1. 2-Keto-4-Hydroxyglutaric Aldolase, EC 4.1.3.16, 4.1.3.42
   4-Hydroxy-2-oxoglutarate <-> Pyruvate + Glyoxalate  (cytosol)
   Genes: cby:CLM_0350 or ksk:KSE_64910

2. Aminomethyltransferase, EC 1.4.4.2, 1.8.1.4, 2.1.2.10
   NAD + Glycine + Tetrahydrofolate <-> NADH + CO2 + NH3 + 5-10-Methylenetetrahydrofolate  (cytosol)
   Genes: cby:CLM_0816 or cbo:CBO0699 or cbf:CLI_0767 or cbl:CLK_0101 or cbb:CLD_2921 or cbb:CLD_0070

3. (S)-2-Hydroxy-Acid Oxidase, EC 1.1.3.15
   O2 + Glycolate -> H2O2 + Glyoxalate  (cytosol)
   Genes: bts:Btus_1991 or cby:CLM_1164

4. Hydroxypyruvate Aldose-Ketose-Isomerase, EC 5.3.1.22
   Hydroxypyruvate <-> Tartronate semialdehyde  (cytosol)
   Genes: cld:CLSPO_c21710

5. Oxalate Decarboxylase, EC 4.1.1.2
   Oxalate + H+ -> CO2 + Formate  (cytosol)
   Genes: cby:CLM_1003

6. Nad+ Oxidoreductase, EC 1.17.1.9, 1.2.1.2
   NAD + Formate -> NADH + CO2  (cytosol)
   Genes: mff:MFFC18_30690 or psel:GM415_09520 or aak:AA2016_5393 or tos:Theos_1375 or sul:SYO3AOP1_0029 or npp:PP1Y_AT21369

7. CAT, EC 1.11.1.21, 1.11.1.6
   2 H2O2 -> 2 H2O + O2  (cytosol)
   Genes: rsa:RSal33209_0845

Genes: mff:MFFC18_30690, psel:GM415_09520, aak:AA2016_5393, tos:Theos_1375, sul:SYO3AOP1_0029, npp:PP1Y_AT21369, cby:CLM_0350, ksk:KSE_64910, cby:CLM_0816, cbo:CBO0699, cbf:CLI_0767, cbl:CLK_0101, cbb:CLD_2921, cbb:CLD_0070, bts:Btus_1991, cby:CLM_1164, cld:CLSPO_c21710, cby:CLM_1003, rsa:RSal33209_0845